Cofactor and Prosthetic Group Biosynthesis in an organism or community that the file does not name
Subsystem of GCF_020709275.1 (pascalaldo/bigg_models_data), a genome-scale metabolic model of an organism or community that the file does not name. It holds 78 reactions and 72 genes.
The model file names no subsystems; reactions are grouped by the subsystem or pathway that their identifiers have in BiGG, VMH, KEGG or MetaCyc, so a group may be only a fragment of its pathway.

- Chorismate + L-Glutamine -> 4-amino-4-deoxychorismate + L-Glutamate in the cytosol. 4-amino-4-deoxychorismate synthase (EC 2.6.1.85), encoded by CLOINNGCF_020709275_15230.
- 4-amino-4-deoxychorismate -> 4-Aminobenzoate + H+ + Pyruvate in the cytosol. 4-aminobenzoate synthase (EC 4.1.3.38), encoded by CLOINNGCF_020709275_05430.
- Glyceraldehyde 3-phosphate + H+ + Pyruvate -> CO2 + 1-deoxy-D-xylulose 5-phosphate in the cytosol. 1-deoxy-D-xylulose 5-phosphate synthase (EC 2.2.1.7), encoded by CLOINNGCF_020709275_07585.
- 1-deoxy-D-xylulose 5-phosphate + H+ + NADPH -> 2-C-methyl-D-erythritol 4-phosphate + NADP+ in the cytosol. 1-deoxy-D-xylulose reductoisomerase (EC 1.1.1.267), encoded by CLOINNGCF_020709275_08045.
- 2-C-methyl-D-erythritol 4-phosphate + CTP + H+ -> 4-(cytidine 5'-diphospho)-2-C-methyl-D-erythritol + Diphosphate in the cytosol. 2-C-methyl-D-erythritol 4-phosphate cytidylyltransferase (EC 2.7.7.60), encoded by CLOINNGCF_020709275_10675.
- 4-(cytidine 5'-diphospho)-2-C-methyl-D-erythritol + ATP -> 2-phospho-4-(cytidine 5'-diphospho)-2-C-methyl-D-erythritol + ADP + H+ in the cytosol. 4-(cytidine 5'-diphospho)-2-C-methyl-D-erythritol kinase (EC 2.7.1.148), encoded by CLOINNGCF_020709275_03010.
- 2-phospho-4-(cytidine 5'-diphospho)-2-C-methyl-D-erythritol -> 2-C-methyl-D-erythritol 2,4-cyclodiphosphate + CMP in the cytosol. 2-C-methyl-D-erythritol 2,4-cyclodiphosphate synthase (EC 4.6.1.12), encoded by CLOINNGCF_020709275_00610.
- 2-C-methyl-D-erythritol 2,4-cyclodiphosphate + NADH -> 1-hydroxy-2-methyl-2-(E)-butenyl 4-diphosphate + H2O + NAD+ in the cytosol. 2C-methyl-D-erythritol 2,4 cyclodiphosphate dehydratase, encoded by CLOINNGCF_020709275_07360.
- 1-hydroxy-2-methyl-2-(E)-butenyl 4-diphosphate + H+ + NADH -> Dimethylallyl diphosphate + H2O + NAD+ in the cytosol. 1-hydroxy-2-methyl-2-(E)-butenyl 4-diphosphate reductase (dmpp) (EC 1.17.1.2), encoded by CLOINNGCF_020709275_07340 or CLOINNGCF_020709275_07965.
- Dimethylallyl diphosphate + Isopentenyl diphosphate -> Geranyl diphosphate + Diphosphate in the cytosol. Dimethylallyltranstransferase (EC 2.5.1.1), encoded by CLOINNGCF_020709275_07590.
- Geranyl diphosphate + Isopentenyl diphosphate -> Farnesyl diphosphate + Diphosphate in the cytosol. Geranyltranstransferase (EC 2.5.1.10), encoded by CLOINNGCF_020709275_07590.
- Farnesyl diphosphate + 5 Isopentenyl diphosphate -> All-trans-Octaprenyl diphosphate + 5 Diphosphate in the cytosol. Octaprenyl pyrophosphate synthase (EC 2.5.1.90), no gene assigned.
- 1,4-Dihydroxy-2-naphthoate + All-trans-Octaprenyl diphosphate -> 2-Demethylmenaquinone 8 + CO2 + H+ + Diphosphate in the cytosol. 1,4-dihydroxy-2-naphthoate octaprenyltransferase, no gene assigned.
- Farnesyl diphosphate + 8 Isopentenyl diphosphate + H+ -> 8 Diphosphate + Undecaprenyl diphosphate in the cytosol. Undecaprenyl diphosphate synthase (EC 2.5.1.31), encoded by CLOINNGCF_020709275_08055.
- Isopentenyl diphosphate <-> Dimethylallyl diphosphate in the cytosol. Isopentenyl-diphosphate D-isomerase (EC 5.3.3.2), encoded by CLOINNGCF_020709275_07335.
- 1-hydroxy-2-methyl-2-(E)-butenyl 4-diphosphate + H+ + NADH -> H2O + Isopentenyl diphosphate + NAD+ in the cytosol. 1-hydroxy-2-methyl-2-(E)-butenyl 4-diphosphate reductase (ipdp) (EC 1.17.1.2), encoded by CLOINNGCF_020709275_07340 or CLOINNGCF_020709275_07965.
- ATP + L-Cysteine + 1-deoxy-D-xylulose 5-phosphate + L-Tyrosine -> 4-Hydroxy-benzyl alcohol + 4-Methyl-5-(2-phosphoethyl)-thiazole + L-Alanine + AMP + CO2 + H2O + H+ + Diphosphate in the cytosol. Thiazole phosphate synthesis, encoded by CLOINNGCF_020709275_00055 or CLOINNGCF_020709275_03485 or CLOINNGCF_020709275_08220 or CLOINNGCF_020709275_16300.
- 2-Methyl-4-amino-5-hydroxymethylpyrimidine diphosphate + 4-Methyl-5-(2-phosphoethyl)-thiazole + H+ -> Diphosphate + Thiamin monophosphate in the cytosol. Thiamine-phosphate diphosphorylase (EC 2.5.1.3), encoded by CLOINNGCF_020709275_03210.
- ATP + Thiamin monophosphate -> ADP + Thiamine diphosphate in the cytosol. Thiamine-phosphate kinase (EC 2.7.4.16), no gene assigned.
- 2 H2O + Thiamine diphosphate -> H+ + 2 Phosphate + Thiamin in the cytosol. Acidphosphatase (EC 3.1.3.2), encoded by CLOINNGCF_020709275_10005.
- ATP + Dihydropteroate + L-Glutamate -> ADP + 7,8-Dihydrofolate + H+ + Phosphate in the cytosol. Dihydrofolate synthase (EC 6.3.2.12, 6.3.2.17), encoded by CLOINNGCF_020709275_18730.
- 7,8-Dihydrofolate + H+ + NADPH <-> NADP+ + 5,6,7,8-Tetrahydrofolate in the cytosol. Dihydrofolate reductase (EC 1.5.1.3), encoded by CLOINNGCF_020709275_00385 or CLOINNGCF_020709275_07860 or CLOINNGCF_020709275_14850.
- ATP + L-Glutamate + TRNA (Glu) -> AMP + L-Glutamyl-tRNA(Glu) + Diphosphate in the cytosol. Glutamyl-tRNA synthetase (EC 6.1.1.17, 6.1.1.24), encoded by CLOINNGCF_020709275_11240.
- L-Glutamyl-tRNA(Glu) + H+ + NADPH -> L-Glutamate 1-semialdehyde + NADP+ + TRNA (Glu) in the cytosol. Glutamyl-tRNA reductase (EC 1.2.1.70), encoded by CLOINNGCF_020709275_08530.
- L-Glutamate 1-semialdehyde <-> 5-Amino-4-oxopentanoate in the cytosol. Glutamate-1-semialdehyde aminotransferase (EC 5.4.3.8), encoded by CLOINNGCF_020709275_08510.
- 2 5-Amino-4-oxopentanoate -> 2 H2O + H+ + Porphobilinogen in the cytosol. Porphobilinogen synthase (EC 4.2.1.24), encoded by CLOINNGCF_020709275_08515.
- L-Glutamate + 2-Oxo-3-hydroxy-4-phosphobutanoate <-> 2-Oxoglutarate + O-Phospho-4-hydroxy-L-threonine in the cytosol. O-Phospho-4-hydroxy-L-threonine:2-oxoglutarate aminotransferase (EC 2.6.1.52), encoded by CLOINNGCF_020709275_02105.
- H2O + O-Phospho-4-hydroxy-L-threonine -> 4-Hydroxy-L-threonine + Phosphate in the cytosol. 4-Hydroxy-L-threonine synthase (EC 4.2.3.1), encoded by CLOINNGCF_020709275_13845.
- 4-Hydroxy-L-threonine + ATP -> ADP + H+ + O-Phospho-4-hydroxy-L-threonine in the cytosol. 4-Hydroxy-L-threonine kinase (EC 2.7.1), no gene assigned.
- Glyceraldehyde 3-phosphate + L-Glutamine + D-Ribulose 5-phosphate <-> L-Glutamate + 3 H2O + H+ + Phosphate + Pyridoxal 5'-phosphate in the cytosol. Pyridoxal 5-phosphate synthase (EC 4.3.3.6), no gene assigned.
- H2O + Pyridoxal 5'-phosphate -> Phosphate + Pyridoxal in the cytosol. Pyridoxal 5-phosphate phosphatase (EC 3.1.3.74), encoded by CLOINNGCF_020709275_10620 or CLOINNGCF_020709275_13620 or CLOINNGCF_020709275_13925.
- ATP + Pyridoxal -> ADP + H+ + Pyridoxal 5'-phosphate in the cytosol. Pyridoxal kinase (EC 2.7.1.35), no gene assigned.
- 2-Demethylmenaquinol 8 + S-Adenosyl-L-methionine -> S-Adenosyl-L-homocysteine + H+ + Menaquinol 8 in the cytosol. S-adenosylmethione:2-demthylmenaquinole methyltransferase (menaquinone 8) (EC 2.1.1.163), encoded by CLOINNGCF_020709275_16320.
- L-Aspartate + Fumarate -> H+ + Iminoaspartate + Succinate in the cytosol. L-aspartate oxidase (EC 1.5.99), encoded by CLOINNGCF_020709275_14125.
- Dihydroxyacetone phosphate + Iminoaspartate -> 2 H2O + Phosphate + Quinolinate in the cytosol. Quinolinate synthase (EC 2.5.1.72), encoded by CLOINNGCF_020709275_14120.
- 2 H+ + 5-Phospho-alpha-D-ribose 1-diphosphate + Quinolinate -> CO2 + Nicotinate D-ribonucleotide + Diphosphate in the cytosol. Nicotinate-nucleotide diphosphorylase (carboxylating) (EC 2.4.2.19), encoded by CLOINNGCF_020709275_14130.
- D-Erythrose 4-phosphate + H2O + NAD+ <-> 4-Phospho-D-erythronate + 2 H+ + NADH in the cytosol. Erythrose 4-phosphate dehydrogenase (EC 1.2.1.72), no gene assigned.
- 4-Phospho-D-erythronate + NAD+ <-> H+ + NADH + 2-Oxo-3-hydroxy-4-phosphobutanoate in the cytosol. Erythronate 4-phosphate (4per) dehydrogenase (EC 1.1.1.290), encoded by CLOINNGCF_020709275_09795.
- ATP + GDP -> AMP + H+ + Guanosine 3',5'-bis(diphosphate) in the cytosol. GDP diphosphokinase (EC 2.7.6.5), encoded by CLOINNGCF_020709275_05230.
- H2O + Guanosine 3',5'-bis(diphosphate) -> GDP + Diphosphate in the cytosol. Guanosine-3',5'-bis(diphosphate) 3'-diphosphatase (EC 3.1.7.2), encoded by CLOINNGCF_020709275_05230.
- GTP + H2O -> 2-Amino-4-hydroxy-6-(erythro-1,2,3-trihydroxypropyl)dihydropteridine triphosphate + Formate + H+ in the cytosol. GTP cyclohydrolase I (EC 3.5.4.16), no gene assigned.
- 2-Amino-4-hydroxy-6-(erythro-1,2,3-trihydroxypropyl)dihydropteridine triphosphate + H2O -> Dihydroneopterin monophosphate + H+ + Diphosphate in the cytosol. Dihydroneopterin triphosphate pyrophosphatase (EC 3.6.1.67), encoded by CLOINNGCF_020709275_06745 or CLOINNGCF_020709275_18675.
- Dihydroneopterin monophosphate + H2O -> Dihydroneopterin + Phosphate in the cytosol. Dihydroneopterin monophosphate dephosphorylase (EC 3.6.1.-), encoded by CLOINNGCF_020709275_06745 or CLOINNGCF_020709275_18675.
- ATP + GTP -> AMP + Guanosine 3'-diphosphate 5'-triphosphate + H+ in the cytosol. GTP diphosphokinase (EC 2.7.6.5), encoded by CLOINNGCF_020709275_05230 or CLOINNGCF_020709275_07625.
- Guanosine 3'-diphosphate 5'-triphosphate + H2O -> H+ + Phosphate + Guanosine 3',5'-bis(diphosphate) in the cytosol. Guanosine-5'-triphosphate,3'-diphosphate diphosphatase (EC 3.6.1.11, 3.6.1.40), no gene assigned.
- 4-Methyl-5-(2-hydroxyethyl)-thiazole + ATP -> 4-Methyl-5-(2-phosphoethyl)-thiazole + ADP + H+ in the cytosol. Hydroxyethylthiazole kinase (EC 2.7.1.50), encoded by CLOINNGCF_020709275_00055 or CLOINNGCF_020709275_03215.
- 4-Amino-5-hydroxymethyl-2-methylpyrimidine + ATP -> 4-Amino-2-methyl-5-phosphomethylpyrimidine + ADP + H+ in the cytosol. Hydroxymethylpyrimidine kinase (ATP) (EC 2.7.1.49), encoded by CLOINNGCF_020709275_17015.
- 4-Amino-2-methyl-5-phosphomethylpyrimidine + ATP -> 2-Methyl-4-amino-5-hydroxymethylpyrimidine diphosphate + ADP in the cytosol. Phosphomethylpyrimidine kinase (EC 2.7.4.7), encoded by CLOINNGCF_020709275_01820 or CLOINNGCF_020709275_17015.
- 2-Methyl-4-amino-5-hydroxymethylpyrimidine diphosphate + H2O -> 4-Amino-2-methyl-5-phosphomethylpyrimidine + H+ + Phosphate in the cytosol. 2-Methyl-4-amino-5-hydroxymethylpyrimidine diphosphatase, encoded by CLOINNGCF_020709275_10620 or CLOINNGCF_020709275_14410.
- Chorismate <-> Isochorismate in the cytosol. Isochorismate synthase (EC 5.4.4.2), no gene assigned.
- H2O + Isochorismate -> 2,3-Dihydro-2,3-dihydroxybenzoate + Pyruvate in the cytosol. Isochorismatase (EC 3.3.2.1), encoded by CLOINNGCF_020709275_12090 or CLOINNGCF_020709275_12610 or CLOINNGCF_020709275_14325.
- 2,3-Dihydro-2,3-dihydroxybenzoate + NAD+ <-> 2,3-Dihydroxybenzoate + H+ + NADH in the cytosol. 2,3-dihydro-2,3-dihydroxybenzoate dehydrogenase (EC 1.3.1.28), encoded by CLOINNGCF_020709275_13360.
- ATP + L-Threonine -> ADP + H+ + L-Threonine O-3-phosphate in the cytosol. L threonine kinase (EC 2.7.1.177), encoded by CLOINNGCF_020709275_11755 or CLOINNGCF_020709275_11875.
- 3-Methyl-2-oxobutanoate + H2O + 5,10-Methylenetetrahydrofolate -> 2-Dehydropantoate + 5,6,7,8-Tetrahydrofolate in the cytosol. 3-methyl-2-oxobutanoate hydroxymethyltransferase (EC 2.1.2.11), no gene assigned.
- 2-Dehydropantoate + H+ + NADPH -> NADP+ + (R)-Pantoate in the cytosol. 2-dehydropantoate 2-reductase (EC 1.1.1.169), encoded by CLOINNGCF_020709275_01365 or CLOINNGCF_020709275_04740.
- H2O + NAD+ -> AMP + 2 H+ + NMN in the cytosol. NAD diphosphatase (EC 3.6.1.22, 3.6.1.9), encoded by CLOINNGCF_020709275_19125.
- ATP + H+ + NMN -> NAD+ + Diphosphate in the cytosol. Nicotinamide-nucleotide adenylyltransferase (EC 2.7.7.1, 2.7.7.18), encoded by CLOINNGCF_020709275_08375.
- ATP + NAD+ -> ADP + H+ + NADP+ in the cytosol. NAD kinase (EC 2.7.1.23), encoded by CLOINNGCF_020709275_03510.
- ATP + Deamino-NAD+ + Ammonium -> AMP + H+ + NAD+ + Diphosphate in the cytosol. NAD synthase (nh3) (EC 6.3.1.5, 6.3.5.1), encoded by CLOINNGCF_020709275_05930.
- O-Succinylbenzoyl-CoA -> CoA + 1,4-Dihydroxy-2-naphthoate in the cytosol. Naphthoate synthase (EC 4.1.3.36), encoded by CLOINNGCF_020709275_18380.
- ATP + (R)-Pantothenate -> D-4'-Phosphopantothenate + ADP + H+ in the cytosol. Pantothenate kinase (EC 2.7.1.33), encoded by CLOINNGCF_020709275_00680 or CLOINNGCF_020709275_13270.
- D-4'-Phosphopantothenate + CTP + L-Cysteine -> N-((R)-4-Phosphopantothenoyl)-L-cysteine + CMP + H+ + Diphosphate in the cytosol. Phosphopantothenate-cysteine ligase (EC 6.3.2.5), encoded by CLOINNGCF_020709275_13275.
- N-((R)-4-Phosphopantothenoyl)-L-cysteine + H+ -> CO2 + Pantetheine 4'-phosphate in the cytosol. Phosphopantothenoylcysteine decarboxylase (EC 4.1.1.36), encoded by CLOINNGCF_020709275_13275.
- ATP + H+ + Pantetheine 4'-phosphate -> Dephospho-CoA + Diphosphate in the cytosol. Pantetheine-phosphate adenylyltransferase (EC 2.7.7.3), encoded by CLOINNGCF_020709275_08625.
- ATP + Dephospho-CoA -> ADP + CoA + H+ in the cytosol. Dephospho-CoA kinase (EC 2.7.1.24), encoded by CLOINNGCF_020709275_12785.
- ATP + Riboflavin C17H20N4O6 -> ADP + FMN C17H19N4O9P + H+ in the cytosol. Riboflavin kinase (EC 2.7.1.26), encoded by CLOINNGCF_020709275_07630.
- ATP + FMN C17H19N4O9P + H+ -> FAD + Diphosphate in the cytosol. FMN adenylyltransferase (EC 2.7.7.2), encoded by CLOINNGCF_020709275_07630.
- FMN C17H19N4O9P + H+ + NADPH -> Reduced FMN + NADP+ in the cytosol. FMN reductase (EC 1.5.1.-, 1.5.1.38, 1.5.1.39), encoded by CLOINNGCF_020709275_11545 or CLOINNGCF_020709275_17875.
- ATP + N Ribosylnicotinamide -> ADP + H+ + NMN in the cytosol. Ribosylnicotinamide kinase (EC 2.7.1.22), no gene assigned.
- Hydroxymethylbilane -> H2O + Uroporphyrinogen III in the cytosol. Uroporphyrinogen-III synthase (EC 4.2.1.75), encoded by CLOINNGCF_020709275_08520.
- 2 S-Adenosyl-L-methionine + Uroporphyrinogen III -> 2 S-Adenosyl-L-homocysteine + Dihydrosirohydrochlorin + H+ in the cytosol. Uroporphyrinogen methyltransferase (EC 2.1.1.107), encoded by CLOINNGCF_020709275_08505 or CLOINNGCF_020709275_08520.
- Dihydrosirohydrochlorin + NAD+ -> H+ + NADH + Sirohydrochlorin in the cytosol. Sirohydrochlorin dehydrogenase (NAD) (EC 1.3.1.76), encoded by CLOINNGCF_020709275_08505.
- Fe2+ + Sirohydrochlorin -> 3 H+ + Siroheme in the cytosol. Sirohydrochlorin ferrochelatase (EC 4.99.1.4), encoded by CLOINNGCF_020709275_08505.
- 4 H+ + Uroporphyrinogen III -> 4 CO2 + Coproporphyrinogen III in the cytosol. Uroporphyrinogen decarboxylase (uroporphyrinogen III) (EC 4.1.1.37), encoded by CLOINNGCF_020709275_18920.
- Coproporphyrinogen III + 2 H+ + O2 -> 2 CO2 + 2 H2O + Protoporphyrinogen IX in the cytosol. Coproporphyrinogen oxidase (O2 required) (EC 1.3.3.3), encoded by CLOINNGCF_020709275_07980.
- 1.5 O2 + Protoporphyrinogen IX -> 3 H2O + Protoporphyrin in the cytosol. Protoporphyrinogen oxidase (aerobic) (EC 1.3.3.4), encoded by CLOINNGCF_020709275_07110 or CLOINNGCF_020709275_11530.
- Fe2+ + Protoporphyrin -> 2 H+ + Protoheme in the cytosol. Ferrochelatase (EC 4.99.1.1), no gene assigned.
- 3 Fumarate + Protoporphyrinogen IX -> Protoporphyrin + 3 Succinate in the cytosol. Protoporphyrinogen oxidase (anaerobic) (EC 1.3.3.4), encoded by CLOINNGCF_020709275_11530.

Genes: CLOINNGCF_020709275_10620, CLOINNGCF_020709275_14410, CLOINNGCF_020709275_13845, CLOINNGCF_020709275_05430, CLOINNGCF_020709275_15230, CLOINNGCF_020709275_16320, CLOINNGCF_020709275_14125, CLOINNGCF_020709275_03010, CLOINNGCF_020709275_07980, CLOINNGCF_020709275_13360, CLOINNGCF_020709275_00385, CLOINNGCF_020709275_07860, CLOINNGCF_020709275_14850, CLOINNGCF_020709275_18730, CLOINNGCF_020709275_07590, CLOINNGCF_020709275_07340, CLOINNGCF_020709275_07965, CLOINNGCF_020709275_06745, CLOINNGCF_020709275_18675, CLOINNGCF_020709275_12785, CLOINNGCF_020709275_01365, CLOINNGCF_020709275_04740, CLOINNGCF_020709275_08045, CLOINNGCF_020709275_07585, CLOINNGCF_020709275_07630, CLOINNGCF_020709275_11545, CLOINNGCF_020709275_17875, CLOINNGCF_020709275_08510, CLOINNGCF_020709275_05230, CLOINNGCF_020709275_08530, CLOINNGCF_020709275_11240, CLOINNGCF_020709275_07625, CLOINNGCF_020709275_00055, CLOINNGCF_020709275_03215, CLOINNGCF_020709275_17015, CLOINNGCF_020709275_12090, CLOINNGCF_020709275_12610, CLOINNGCF_020709275_14325, CLOINNGCF_020709275_07335, CLOINNGCF_020709275_11755, CLOINNGCF_020709275_11875, CLOINNGCF_020709275_07360, CLOINNGCF_020709275_00610, CLOINNGCF_020709275_10675, CLOINNGCF_020709275_19125, CLOINNGCF_020709275_03510, CLOINNGCF_020709275_05930, CLOINNGCF_020709275_08375, CLOINNGCF_020709275_14130, CLOINNGCF_020709275_18380, CLOINNGCF_020709275_02105, CLOINNGCF_020709275_09795, CLOINNGCF_020709275_01820, CLOINNGCF_020709275_00680, CLOINNGCF_020709275_13270, CLOINNGCF_020709275_08515, CLOINNGCF_020709275_13275, CLOINNGCF_020709275_07110, CLOINNGCF_020709275_11530, CLOINNGCF_020709275_08625, CLOINNGCF_020709275_13620, CLOINNGCF_020709275_13925, CLOINNGCF_020709275_14120, CLOINNGCF_020709275_08505, CLOINNGCF_020709275_10005, CLOINNGCF_020709275_03485, CLOINNGCF_020709275_08220, CLOINNGCF_020709275_16300, CLOINNGCF_020709275_03210, CLOINNGCF_020709275_08055, CLOINNGCF_020709275_08520, CLOINNGCF_020709275_18920